AGORA2 Acinetobacter baumannii AB 908 12: Ubiquinone and other terpenoid-quinone biosynthesis
Organism: Acinetobacter baumannii AB 908 12
20 reactions and 8 genes.

1. S-adenosylmethione:2-demthylmenaquinone methyltransferase (menaquinone 8) (AMMQT8r)
   2-Demethylmenaquinone 8 + S-Adenosyl-L-methionine ⇌ S-Adenosyl-L-homocysteine + H+ + Menaquinone 8  (cytosol)
   Genes: 1221266.3.948.peg

2. 3-demethylubiquinone-9 3-o-methyltransferase (DMQMT2), EC 2.1.1.64
   S-Adenosyl-L-methionine + 2-Octaprenyl-3-methyl-5-hydroxy-6-methoxy-1,4-benzoquinone ⇌ S-Adenosyl-L-homocysteine + Ubiquinone-8  (cytosol)
   Genes: 1221266.3.2012_11.peg or 1221266.3.2012_11.peg

3. Chorismate pyruvate lyase (CHRPL), EC 4.1.3.40
   chorismate → 4-hydroxybenzoate + Pyruvate  (cytosol)
   Genes: 1221266.3.131_1.peg

4. Hydroxybenzoate octaprenyltransferase (HBZOPT), EC 2.5.1.39
   4-hydroxybenzoate + all-trans-Octaprenyl diphosphate → 3-Octaprenyl-4-hydroxybenzoate + Diphosphate  (cytosol)
   Genes: 1221266.3.130_4.peg

5. Octaprenyl-hydroxybenzoate decarboxylase (OPHBDC), EC 4.1.1.-
   3-Octaprenyl-4-hydroxybenzoate + H+ → 2-Octaprenylphenol + CO2  (cytosol)
   Genes: 1221266.3.951_7.peg

6. R04987 (NOPHMO), EC 1.14.13.-
   2-Octaprenylphenol + H+ + NADPH + O2 → 2-Octaprenyl-6-hydroxyphenol + H2O + NADP+  (cytosol)
   Genes: 1221266.3.1828.peg

7. 2-octaprenyl-6-hydroxyphenol methylase (OHPHM), EC 2.1.1.222, 2.1.1.64
   2-Octaprenyl-6-hydroxyphenol + S-Adenosyl-L-methionine → 2-Octaprenyl-6-methoxyphenol + S-Adenosyl-L-homocysteine + H+  (cytosol)
   Genes: 1221266.3.2012_11.peg or 1221266.3.2012_11.peg

8. 2-octaprenyl-6-methoxyphenol hydroxylase (2OMPHH), EC 1.14.13.-
   2-Octaprenyl-6-methoxyphenol + O2 → 2-Octaprenyl-6-methoxy-1,4-benzoquinone + H2O  (cytosol)
   Genes: 1221266.3.1829.peg

9. 2-octaprenyl-6-methoxyphenol hydroxylase (anaerobic) (OMPHHX3), EC 1.14.13.-
   2-Octaprenyl-6-methoxyphenol + 2 ATP + 3 H2O + NAD+ → 2-Octaprenyl-6-methoxy-1,4-benzoquinol + 2 ADP + 3 H+ + NADH + 2 phosphate  (cytosol)

10. 2-Octaprenyl-6-methoxy-benzoquinol methylase (OMBZLM), EC 2.1.1.201
   2-Octaprenyl-6-methoxy-1,4-benzoquinol + S-Adenosyl-L-methionine → 2-Octaprenyl-3-methyl-6-methoxy- 1,4-benzoquinol + S-Adenosyl-L-homocysteine + H+  (cytosol)

11. 2-Octaprenyl-3-methyl-6-methoxy-1,4-benzoquinol hydroxylase (anaerobic) (OMMBLHX3), EC 1.14.13.-
   2-Octaprenyl-3-methyl-6-methoxy- 1,4-benzoquinol + 2 ATP + 3 H2O + NAD+ → 2-Octaprenyl-3-methyl-5-hydroxy-6-methoxy-1,4-benzoquinol + 2 ADP + 3 H+ + NADH + 2 phosphate  (cytosol)

12. 3-Dimethylubiquinonol 3-methyltransferase (DMQMT), EC 2.1.1.64
   2-Octaprenyl-3-methyl-5-hydroxy-6-methoxy-1,4-benzoquinol + S-Adenosyl-L-methionine → S-Adenosyl-L-homocysteine + H+ + Ubiquinol-8  (cytosol)

13. 2-Octaprenylphenol hydroxylase (anaerobic) (OPHHX3)
   2-Octaprenylphenol + 2 ATP + 3 H2O + NAD+ → 2-Octaprenyl-6-hydroxyphenol + 2 ADP + 3 H+ + NADH + 2 phosphate  (cytosol)

14. 2 succinyl 6 hydroxy 2 4 cyclohexadiene 1 carboxylate synthase (2S6HCC), EC 4.2.99.20, 2.2.1.9
   2-Oxoglutarate + H+ + Isochorismate ⇌ 2-Succinyl-6-hydroxy-2,4-cyclohexadiene-1-carboxylate + CO2 + Pyruvate  (cytosol)

15. O-succinylbenzoate-CoA synthase (SUCBZS), EC 4.2.1.-
   2-Succinyl-6-hydroxy-2,4-cyclohexadiene-1-carboxylate → H2O + o-Succinylbenzoate  (cytosol)

16. o-succinylbenzoate-CoA ligase (SUCBZL), EC 6.2.1.26
   ATP + CoA + o-Succinylbenzoate → AMP + Diphosphate + O-Succinylbenzoyl-CoA  (cytosol)

17. naphthoate synthase (NPHS), EC 4.1.3.36
   O-Succinylbenzoyl-CoA → CoA + 1,4-Dihydroxy-2-naphthoate  (cytosol)

18. 1,4-dihydroxy-2-naphthoate octaprenyltransferase (DHNAOT4), EC 2.5.1.74
   1,4-Dihydroxy-2-naphthoate + H+ + all-trans-Octaprenyl diphosphate → 2-Demethylmenaquinol 8 + CO2 + Diphosphate  (cytosol)

19. S-adenosylmethione:2-demthylmenaquinole methyltransferase (menaquinone 8) (AMMQLT8), EC 2.1.1.163
   2-Demethylmenaquinol 8 + S-Adenosyl-L-methionine → S-Adenosyl-L-homocysteine + H+ + Menaquinol 8  (cytosol)

20. isochorismate synthase (ICHORS), EC 5.4.99.6
   chorismate ⇌ Isochorismate  (cytosol)
   Genes: B762_RS0106445

Genes: 1221266.3.1829.peg, 1221266.3.948.peg, 1221266.3.131_1.peg, 1221266.3.2012_11.peg, 1221266.3.130_4.peg, B762_RS0106445, 1221266.3.1828.peg, 1221266.3.951_7.peg